ethylene glycol biosynthesis (engineered) in an organism or community that the file does not name
Subsystem of ecoli_k12_genome (kshitijtandon/fisabio-gapseq-workshop), a genome-scale metabolic model of an organism or community that the file does not name. It holds 7 reactions and 6 genes.

- NADP + Ethanol <-> H+ + NADPH + Acetaldehyde in the cytosol. Ethanol:NADP+ oxidoreductase (EC 1.1.1.2), encoded by NP_414859.1.
- NADP + Glycerol <-> H+ + NADPH + D-Glyceraldehyde in the cytosol. Glycerol:NADP+ oxidoreductase (EC 1.1.1.2), encoded by NP_414859.1 or NP_417485.4.
- 2-Dehydro-3-deoxy-L-pentonate <-> Pyruvate + Glycolaldehyde in the cytosol. 2-dehydro-3-deoxy-L-pentonate glycolaldehyde-lyase (pyruvate-forming) (EC 4.1.2.28), encoded by NP_414802.2 or NP_418718.4.
- 2-Dehydro-3-deoxy-D-xylonate <-> Pyruvate + Glycolaldehyde in the cytosol. 2-dehydro-3-deoxy-D-pentonate glycolaldehyde-lyase (pyruvate-forming) (EC 4.1.2.28), encoded by NP_414802.2 or NP_418718.4.
- D-Xylonate -> H2O + 2-Dehydro-3-deoxy-D-xylonate in the cytosol. D-Xylonate hydro-lyase (EC 4.2.1.82), encoded by NP_414803.1 or NP_418717.1.
- NADP + Tryptophol <-> H+ + NADPH + Indoleacetaldehyde in the cytosol. indole-3-ethanol:NADP+ oxidoreductase (EC 1.1.1.2), encoded by NP_414859.1.
- NADP + 6-Hydroxyhexanoate <-> H+ + NADPH + 6-Oxohexanoate in the cytosol. 6-Hydroxyhexanoate:NADP+ oxidoreductase (EC 1.1.1.2), encoded by NP_414859.1.